MetaCyc:L-tyrosine biosynthesis II in an organism or community that the file does not name
Subsystem of Model Exported from COBRA Toolbox (emilpaulitz/PCM), a genome-scale metabolic model of an organism or community that the file does not name. It holds 7 reactions and 3 genes.

reaction | equation | compartment | EC | gene rule | PMID
R00733: L-arogenate:NADP+ oxidoreductase | NADP+ + Arogenate -> NADPH + L-Tyrosine + CO2, carbon dioxide | chloroplast | 1.3.1.78 | ATYo_0_1G24740 | -
R01715: Chorismate pyruvatemutase | Chorismate -> Prephenate | chloroplast | 5.4.99.5 | ATYo_0_3G37990 | -
R01715_REV: Chorismate pyruvatemutase (reversible) | Prephenate -> Chorismate | chloroplast | 5.4.99.5 | ATYo_0_3G37990 | -
R01731_REV: L-arogenate:2-oxoglutarate aminotransferase (reversible) | Aspartate + Prephenate -> Oxaloacetate + Arogenate | chloroplast | - | ATYo_0_2G21800 | -
R01731: L-arogenate:2-oxoglutarate aminotransferase | Oxaloacetate + Arogenate -> Aspartate + Prephenate | chloroplast | - | ATYo_0_2G21800 | -
R07276_REV: L-arogenate:2-oxoglutarate aminotransferase (reversible) | Glutamate + Prephenate -> alpha-Ketoglutarate, 2-Oxoglutarate + Arogenate | chloroplast | 2.6.1.79 | ATYo_0_2G21800 | -
R07276: L-arogenate:2-oxoglutarate aminotransferase | alpha-Ketoglutarate, 2-Oxoglutarate + Arogenate -> Glutamate + Prephenate | chloroplast | 2.6.1.79 | ATYo_0_2G21800 | -

Genes: ATYo_0_1G24740, ATYo_0_3G37990, ATYo_0_2G21800